Lactobacillus plantarum strain LZ227 (Tjmoutinho/Lactobacillus): Glycerophospholipid metabolism
Organism: Lactiplantibacillus plantarum
10 reactions and 12 genes.
The model file names no subsystems; reactions are grouped by the subsystem or pathway that their identifiers have in BiGG, VMH, KEGG or MetaCyc, so a group may be only a fragment of its pathway.

1. sn-Glycero-3-phosphocholine glycerophosphohydrolase (rxn00758_c), EC 3.1.4.2, 3.1.4.46
   H2O + Glycerophosphocholine => H+ + Glycerol-3-phosphate + Choline  (cytosol)
   Genes: 1590_._266_._peg_._1171 or 1590_._266_._peg_._1353 or 1590_._266_._peg_._200

2. sn-Glycerol-3-phosphate:oxygen 2-oxidoreductase (rxn00614_c), EC 1.1.3.21
   O2 + Glycerol-3-phosphate => H2O2 + Glycerone-phosphate  (cytosol)
   Genes: 1590_._266_._peg_._2108

3. sn-Glycerol-3-phosphate:NADP+ 2-oxidoreductase (rxn00612_c), EC 1.1.1.94
   NADP + Glycerol-3-phosphate <=> NADPH + H+ + Glycerone-phosphate  (cytosol)
   Genes: 1590_._266_._peg_._1851 or 1590_._266_._peg_._1851

4. sn-Glycerol-3-phosphate:NAD+ 2-oxidoreductase (rxn00611_c), EC 1.1.1.8, 1.1.1.94
   NAD + Glycerol-3-phosphate <=> NADH + H+ + Glycerone-phosphate  (cytosol)
   Genes: 1590_._266_._peg_._1851 or 1590_._266_._peg_._1851

5. Acyl-CoA:glycerone-phosphate O-acyltransferase (rxn05919_c), EC 2.3.1.42
   Glycerone-phosphate + Acyl-CoA <=> CoA + Acylglycerone phosphate  (cytosol)
   Genes: 1590_._266_._peg_._237

6. sn-Glycero-3-phosphoethanolamine glycerophosphohydrolase (rxn01073_c), EC 3.1.4.2, 3.1.4.46
   H2O + Glycerophosphoethanolamine <=> H+ + Glycerol-3-phosphate + Aminoethanol  (cytosol)
   Genes: 1590_._266_._peg_._1171 or 1590_._266_._peg_._1353 or 1590_._266_._peg_._200

7. CTP:sn-glycerol-3-phosphate cytidylyltransferase (rxn00621_c), EC 2.7.7.39
   CTP + Glycerol-3-phosphate <=> PPi + CDPglycerol  (cytosol)
   Genes: 1590_._266_._peg_._1417 or 1590_._266_._peg_._2205 or 1590_._266_._peg_._3214

8. ethanolamine ammonia-lyase (acetaldehyde-forming) (rxn00539_c), EC 4.3.1.7
   Aminoethanol <=> NH3 + Acetaldehyde  (cytosol)
   Genes: 1590_._266_._peg_._2753

9. ATP:choline phosphotransferase (rxn00751_c), EC 2.7.1.32
   ATP + Choline <=> ADP + H+ + Phosphocholine  (cytosol)
   Genes: 1590_._266_._peg_._1024

10. CTP:ethanolamine-phosphate cytidylyltransferase (rxn01479_c), EC 2.7.7.14
   CTP + Phosphoethanolamine <=> PPi + CDPethanolamine  (cytosol)
   Genes: 1590_._266_._peg_._1212

Genes: 1590_._266_._peg_._2753, 1590_._266_._peg_._2108, 1590_._266_._peg_._1851, 1590_._266_._peg_._1171, 1590_._266_._peg_._1353, 1590_._266_._peg_._200, 1590_._266_._peg_._1212, 1590_._266_._peg_._1024, 1590_._266_._peg_._237, 1590_._266_._peg_._1417, 1590_._266_._peg_._2205, 1590_._266_._peg_._3214